# Cardiolipin Biosynthesis CL(18:0/16:0/14:0/18:0) (SMP0289401)

Organism: Mus musculus
Category: Metabolite Pathway / Metabolic

## Summary
Cardiolipin (CL) is an important component of the inner mitochondrial membrane where it constitutes about 20% of the total lipid composition. It is essential for the optimal function of numerous enzymes that are involved in mitochondrial energy metabolism (Wikipedia). Cardiolipin biosynthesis occurs mainly in the mitochondria, but there also exists an alternative synthesis route for CDP-diacylglycerol that takes place in the endoplasmic reticulum. This second route may supplement this pathway. All membrane-localized enzymes are coloured dark green in the image. First, dihydroxyacetone phosphate (or glycerone phosphate) from glycolysis is used by the cytosolic enzyme glycerol-3-phosphate dehydrogenase [NAD(+)] to synthesize sn-glycerol 3-phosphate. Second, the mitochondrial outer membrane enzyme glycerol-3-phosphate acyltransferase esterifies an acyl-group to the sn-1 position of sn-glycerol 3-phosphate to form 1-acyl-sn-glycerol 3-phosphate (lysophosphatidic acid or LPA). Third, the enzyme 1-acyl-sn-glycerol-3-phosphate acyltransferase converts LPA into phosphatidic acid (PA or 1,2-diacyl-sn-glycerol 3-phosphate) by esterifying an acyl-group to the sn-2 position of the glycerol backbone. PA is then transferred to the inner mitochondrial membrane to continue cardiolipin synthesis. Fourth, magnesium-dependent phosphatidate cytidylyltransferase catalyzes the conversion of PA into CDP-diacylglycerol. Fifth, CDP-diacylglycerol--glycerol-3-phosphate 3-phosphatidyltransferase synthesizes phosphatidylglycerophosphate (PGP). Sixth, phosphatidylglycerophosphatase and protein-tyrosine phosphatase dephosphorylates PGP to form phosphatidylglycerol (PG). Last, cardiolipin synthase catalyzes the synthesis of cardiolipin by transferring a phosphatidyl group from a second CDP-diacylglycerol to PG. It requires a divalent metal cation cofactor.

## References
PMID 3027100, PMID 3755721, PMID 3015943, PMID 1721057, PMID 16682971, PMID 16141072